# De Novo Triacylglycerol Biosynthesis TG(i-24:0/15:0/a-17:0) (SMP0108045, PW109086)

Organism: Rattus norvegicus
Category: Metabolic

## Summary
A triglyceride (TG, triacylglycerol, TAG, or triacylglyceride) is an ester derived from glycerol and three fatty acids. Triglycerides are the main constituents of body fat in humans and other animals, as well as vegetable fat. They are also present in the blood to enable the bidirectional transference of adipose fat and blood glucose from the liver, and are a major component of human skin oils (Wikipedia). De novo biosynthesis of triglycerides is also known as the phosphatidic acid pathway, and it is mainly associated with the liver and adipose tissue. All membrane-localized enzymes are coloured dark green in the image. First, dihydroxyacetone phosphate (or glycerone phosphate) from glycolysis is used by the cytosolic enzyme glycerol-3-phosphate dehydrogenase [NAD(+)] to synthesize sn-glycerol 3-phosphate. Second, the mitochondrial outer membrane enzyme glycerol-3-phosphate acyltransferase esterifies an acyl-group to the sn-1 position of sn-glycerol 3-phosphate to form 1-acyl-sn-glycerol 3-phosphate (lysophosphatidic acid or LPA). The next three steps are localized to the endoplasmic reticulum membrane. The enzyme 1-acyl-sn-glycerol-3-phosphate acyltransferase converts LPA into phosphatidic acid (1,2-diacyl-sn-glycerol 3-phosphate) by esterifying an acyl-group to the sn-2 position of the glycerol backbone. Next, magnesium-dependent phosphatidate phosphatase catalyzes the conversion of phosphatidic acid into diacylglycerol. Last, the enzyme diacylglycerol O-acyltransferase synthesizes triacylglycerol from diacylglycerol and a fatty acyl-CoA.

## Reactions and transport
1. NADH + Dihydroxyacetone phosphate + Hydrogen Ion => NAD + Glycerol 3-phosphate; catalysed by Glycerol-3-phosphate dehydrogenase [NAD(+)], cytoplasmic (Gpd1l)
2. Isotetracosanoyl-CoA + Glycerol 3-phosphate => Coenzyme A + LPA(i-24:0/0:0); catalysed by Glycerol-3-phosphate acyltransferase 2, mitochondrial (Gpat2)
3. Transport: LPA(i-24:0/0:0) [Mitochondrial Outer Membrane] => LPA(i-24:0/0:0) [Endoplasmic Reticulum Membrane]
4. Pentadecanoyl-CoA + LPA(i-24:0/0:0) => Coenzyme A + PA(i-24:0/15:0); catalysed by 1-acylglycerol-3-phosphate O-acyltransferase 1
5. Water + PA(i-24:0/15:0) => DG(i-24:0/15:0/0:0) + Phosphate; catalysed by Lipin 2
6. Anteisoheptadecanoyl-CoA + DG(i-24:0/15:0/0:0) => Coenzyme A + TG(i-24:0/15:0/a-17:0); catalysed by Diacylglycerol O-acyltransferase (Dgat1)

## Linked pathways
Glycolysis via Dihydroxyacetone phosphate

## Proteins
Glycerol-3-phosphate dehydrogenase [NAD(+)] (Gpd1l, D3ZAP9); Glycerol-3-phosphate acyltransferase 2, mitochondrial (Gpat2, D3ZI76); 1-acylglycerol-3-phosphate O-acyltransferase 1; Lipin 2; Diacylglycerol O-acyltransferase 1 (Dgat1, Q9ERM3)

## Metabolites
Anteisoheptadecanoyl-CoA; Coenzyme A; DG(i-24:0/15:0/0:0); Dihydroxyacetone phosphate; Glycerol 3-phosphate; Hydrogen Ion; Isotetracosanoyl-CoA; LPA(i-24:0/0:0); NAD; NADH; PA(i-24:0/15:0); Pentadecanoyl-CoA; Phosphate; TG(i-24:0/15:0/a-17:0); Water